Histidine metabolism in Companilactobacillus tucceti
Subsystem of Lactobacillus tucceti DSM 20183 (Tjmoutinho/Lactobacillus), a genome-scale metabolic model of Companilactobacillus tucceti. It holds 13 reactions and 13 genes.
The model file names no subsystems; reactions are grouped by the subsystem or pathway that their identifiers have in BiGG, VMH, KEGG or MetaCyc, so a group may be only a fragment of its pathway.

- 2-Oxoglutarate + L-histidinol-phosphate <=> L-Glutamate + imidazole acetol-phosphate in the cytosol. 5-Amino-2-oxopentanoate:2-oxoglutarate aminotransferase (EC 2.6.1.9), encoded by 1423811_._3_._peg_._1839.
- L-Glutamate + Formamide => H2O + N-Formimino-L-glutamate in the cytosol. N-Formimino-L-glutamate formiminohydrolase (EC 3.5.3.8), encoded by 1423811_._3_._peg_._120.
- L-Glutamate + 5-Formiminotetrahydrofolate <=> Tetrahydrofolate + N-Formimino-L-glutamate in the cytosol. 5-Formiminotetrahydrofolate:L-glutamate N-formiminotransferase (EC 2.1.2.5), encoded by 1423811_._3_._peg_._89.
- ATP + PRPP => PPi + H+ + Phosphoribosyl-ATP in the cytosol. 1-(5-phospho-D-ribosyl)-ATP:diphosphate phospho-alpha-D-ribosyl-transferase (EC 2.4.2.17), encoded by 1423811_._3_._peg_._1849.
- H2O + Phosphoribosyl-ATP => PPi + 2 H+ + Phosphoribosyl-AMP in the cytosol. Phosphoribosyl-ATP pyrophosphohydrolase (EC 3.6.1.31), encoded by 1423811_._3_._peg_._1840 and 1423811_._3_._peg_._1841.
- H2O + Phosphoribosyl-AMP <=> phosphoribosylformiminoaicar-phosphate in the cytosol. 1-(5-phospho-D-ribosyl)-AMP 1,6-hydrolase (EC 3.5.4.19), encoded by 1423811_._3_._peg_._1840 and 1423811_._3_._peg_._1841.
- H+ + phosphoribosylformiminoaicar-phosphate <=> phosphoribulosylformimino-AICAR-phosphate in the cytosol. N-(5'-Phospho-D-ribosylformimino)-5-amino-1- (5''-phospho-D-ribosyl)-4-imidazolecarboxamide ketol-isomerase (EC 5.3.1.16), encoded by 1423811_._3_._peg_._1843.
- L-Glutamine + phosphoribulosylformimino-AICAR-phosphate => L-Glutamate + 2 H+ + D-erythro-imidazol-glycerol-phosphate + AICAR in the cytosol. Imidazole-glycerol-3-phosphate synthase (EC 2.4.2.-, 4.1.3.-, 4.3.2.10), encoded by 1423811_._3_._peg_._1842.
- D-erythro-imidazol-glycerol-phosphate => H2O + imidazole acetol-phosphate in the cytosol. D-erythro-1-(Imidazol-4-yl)glycerol 3-phosphate hydro-lyase (EC 4.2.1.19), encoded by 1423811_._3_._peg_._1845.
- H2O + L-histidinol-phosphate => Phosphate + L-Histidinol in the cytosol. L-Histidinol-phosphate phosphohydrolase (EC 3.1.3.15), encoded by 1423811_._3_._peg_._1850.
- NAD + L-Histidinol <=> NADH + H+ + L-Histidinal in the cytosol. L-Histidinol:NAD+ oxidoreductase (EC 1.1.1.23), encoded by (1423811_._3_._peg_._1846 or 1423811_._3_._peg_._1847) or (1423811_._3_._peg_._1846 or 1423811_._3_._peg_._1847).
- H2O + NAD + L-Histidinal => NADH + 2 H+ + L-Histidine in the cytosol. L-Histidinal:NAD+ oxidoreductase (EC 1.1.1.23), encoded by (1423811_._3_._peg_._1846 or 1423811_._3_._peg_._1847) or (1423811_._3_._peg_._1846 or 1423811_._3_._peg_._1847).
- H2O + N-Formyl-L-aspartate <=> L-Aspartate + Formate in the cytosol. N-Formyl-L-aspartate amidohydrolase (EC 3.5.1.15, 3.5.1.8), encoded by 1423811_._3_._peg_._689.